Purine metabolism in [Clostridium] sp. CAG:628 (metagenomic species pangenome msp_1138)
Subsystem of Gut microbiome atlas model msp_1138, a genome-scale metabolic model of [Clostridium] sp. CAG:628 (metagenomic species pangenome msp_1138). It holds 47 reactions.
The model file names no subsystems; reactions are grouped by the subsystem or pathway that their identifiers have in BiGG, VMH, KEGG or MetaCyc, so a group may be only a fragment of its pathway.

1. ATP phosphohydrolase (protein-secreting), EC 3.6.1.3, 3.6.1.5, 3.6.1.8, 3.6.1.15, 3.6.3.1, 3.6.3.2, 3.6.3.3, 3.6.3.4, 3.6.3.5, 3.6.3.6, 3.6.3.7, 3.6.3.8, 3.6.3.9, 3.6.3.10, 3.6.3.11, 3.6.3.12, 3.6.3.14, 3.6.3.15, 3.6.3.16, 3.6.3.17, 3.6.3.18, 3.6.3.19, 3.6.3.20, 3.6.3.21, 3.6.3.22, 3.6.3.23, 3.6.3.24, 3.6.3.25, 3.6.3.26, 3.6.3.27, 3.6.3.28, 3.6.3.29, 3.6.3.30, 3.6.3.31, 3.6.3.32, 3.6.3.33, 3.6.3.34, 3.6.3.35, 3.6.3.36, 3.6.3.37, 3.6.3.38, 3.6.3.39, 3.6.3.40, 3.6.3.41, 3.6.3.42, 3.6.3.43, 3.6.3.44, 3.6.3.46, 3.6.3.47, 3.6.3.48, 3.6.3.49, 3.6.3.50, 3.6.3.51, 3.6.3.52, 3.6.3.53, 3.6.4.1, 3.6.4.2, 3.6.4.3, 3.6.4.4, 3.6.4.5, 3.6.4.6, 3.6.4.7, 3.6.4.8, 3.6.4.9, 3.6.4.10, 3.6.4.11, 3.6.1.-
   H2O + ATP -> ADP + Phosphate + H+  (cytosol)

2. ATP pyrophosphate-lyase (cyclizing), EC 4.6.1.1
   ATP -> PPi + cAMP  (cytosol)

3. ATP:AMP phosphotransferase, EC 2.7.4.3
   ATP + AMP <-> 2 ADP  (cytosol)

4. ATP:carbamate phosphotransferase, EC 2.7.2.2
   ATP + CO2 + NH3 <-> ADP + H+ + Carbamoylphosphate  (cytosol)

5. Adenosine 5'-monophosphate phosphohydrolase, EC 3.1.3.5, 3.1.3.5
   H2O + AMP -> Phosphate + H+ + Adenosine  (cytosol)

6. Adenosine:orthophosphate ribosyltransferase, EC 2.4.2.1
   Phosphate + H+ + Adenosine <-> Adenine + Ribose 1-phosphate  (cytosol)

7. Adenine aminohydrolase, EC 3.5.4.2
   H2O + H+ + Adenine -> NH3 + HYXN  (cytosol)

8. IMP:pyrophosphate phosphoribosyltransferase, EC 2.4.2.8
   PRPP + HYXN -> PPi + IMP  (cytosol)

9. Inosine 5'-monophosphate phosphohydrolase, EC 3.1.3.5, 3.1.3.5
   H2O + IMP -> Phosphate + H+ + Inosine  (cytosol)

10. inosine:orthophosphate ribosyltransferase, EC 2.4.2.1, 2.4.2.15
   Phosphate + H+ + Inosine <-> HYXN + Ribose 1-phosphate  (cytosol)

11. Deoxyinosine:orthophosphate ribosyltransferase, EC 2.4.2.1, 2.4.2.4
   Phosphate + H+ + Deoxyinosine <-> HYXN + deoxyribose-1-phosphate  (cytosol)

12. Deoxyguanosine:orthophosphate ribosyltransferase, EC 2.4.2.1, 2.4.2.4
   Phosphate + H+ + Deoxyguanosine <-> Guanine + deoxyribose-1-phosphate  (cytosol)

13. guanosine:orthophosphate ribosyltransferase, EC 2.4.2.1, 2.4.2.15
   Phosphate + H+ + Guanosine <-> Guanine + Ribose 1-phosphate  (cytosol)

14. Xanthosine:orthophosphate ribosyltransferase, EC 2.4.2.1
   Phosphate + H+ + Xanthosine <-> XAN + Ribose 1-phosphate  (cytosol)

15. Deoxyadenosine:orthophosphate ribosyltransferase, EC 2.4.2.1, 2.4.2.4
   Phosphate + H+ + Deoxyadenosine <-> Adenine + deoxyribose-1-phosphate  (cytosol)

16. IMP:NAD+ oxidoreductase, EC 1.1.1.205
   H2O + NAD + IMP <-> NADH + H+ + XMP  (cytosol)

17. Xanthosine-5'-phosphate:L-glutamine amido-ligase (AMP-forming), EC 6.3.5.2
   H2O + ATP + L-Glutamine + XMP -> PPi + AMP + L-Glutamate + H+ + GMP  (cytosol)

18. ATP:(d)GMP phosphotransferase, EC 2.7.4.8
   ATP + GMP <-> ADP + GDP  (cytosol)

19. Guanosine 5'-monophosphate phosphohydrolase, EC 3.1.3.5, 3.1.3.5
   H2O + GMP -> Phosphate + H+ + Guanosine  (cytosol)

20. Xanthosine 5'-phosphate phosphohydrolase, EC 3.1.3.5, 3.1.3.5
   H2O + XMP -> Phosphate + H+ + Xanthosine  (cytosol)

21. Guanosine 5'-triphosphate pyrophosphohydrolase, EC 3.6.1.8, 3.6.1.19
   H2O + GTP -> PPi + GMP  (cytosol)

22. ATP:GTP 3'-pyrophosphotransferase, EC 2.7.6.5
   ATP + GTP -> AMP + Guanosine 5'-triphosphate,3'-diphosphate  (cytosol)

23. Guanosine 3'-diphosphate 5'-triphosphate 5'-phosphohydrolase, EC 3.6.1.11, 3.6.1.40
   H2O + Guanosine 5'-triphosphate,3'-diphosphate -> Phosphate + H+ + Guanosine 3',5'-bis(diphosphate)  (cytosol)

24. GTP:pyruvate O2-phosphotransferase, EC 2.7.1.40
   GDP + Phosphoenolpyruvate -> Pyruvate + GTP  (cytosol)

25. GTP pyrophosphate-lyase (cyclizing), EC 4.6.1.1, 4.6.1.2
   GTP -> PPi + cGMP  (cytosol)

26. Inosine 5'-triphosphate pyrophosphohydrolase, EC 3.6.1.8, 3.6.1.19
   H2O + ITP -> PPi + IMP  (cytosol)

27. ADPribose ribophosphohydrolase, EC 3.6.1.13
   H2O + ADPribose -> AMP + ribose-5-phosphate  (cytosol)

28. 5-Phosphoribosylamine:pyrophosphate phosphoribosyltransferase, EC 2.4.2.14
   H2O + L-Glutamine + PRPP -> PPi + L-Glutamate + 5-Phosphoribosylamine  (cytosol)

29. 5-Phospho-D-ribosylamine:glycine ligase (ADP-forming), EC 6.3.4.13
   ATP + Glycine + 5-Phosphoribosylamine -> ADP + Phosphate + H+ + GAR  (cytosol)

30. 10-Formyltetrahydrofolate:5'-phosphoribosylglycinamide, EC 2.1.2.2
   10-Formyltetrahydrofolate + GAR -> H+ + Tetrahydrofolate + N-Formyl-GAR  (cytosol)

31. 5'-Phosphoribosylformylglycinamide:L-glutamine amido-ligase, EC 6.3.5.3
   H2O + ATP + L-Glutamine + N-Formyl-GAR -> ADP + Phosphate + L-Glutamate + H+ + 5'-Phosphoribosylformylglycinamidine  (cytosol)

32. 2-(Formamido)-N1-(5-phosphoribosyl)acetamidine cyclo-ligase, EC 6.3.3.1
   ATP + 5'-Phosphoribosylformylglycinamidine <-> ADP + Phosphate + H+ + AIR  (cytosol)

33. 1-(5-Phospho-D-ribosyl)-5-amino-4-imidazolecarboxylate carboxy-lyase, EC 4.1.1.21
   H+ + 5'-Phosphoribosyl-4-carboxy-5-aminoimidazole <-> CO2 + AIR  (cytosol)

34. N6-(1,2-Dicarboxyethyl)AMP AMP-lyase, EC 4.3.2.2
   Adenylosuccinate <-> AMP + Fumarate  (cytosol)

35. 1-(5'-Phosphoribosyl)-5-amino-4-(N-succinocarboxamide)-imidazole, EC 4.3.2.2
   SAICAR <-> Fumarate + AICAR  (cytosol)

36. XTP pyrophosphohydrolase, EC 3.6.1.19
   H2O + XTP -> PPi + XMP  (cytosol)

37. 2'-Deoxyinosine-5'-triphosphate pyrophosphohydrolase, EC 3.6.1.19
   H2O + dITP -> PPi + dIMP  (cytosol)

38. 2',3'-Cyclic AMP 3'-nucleotidohydrolase, EC 3.1.4.16
   H2O + 2',3'-Cyclic AMP -> 3'-AMP  (cytosol)

39. 3'-Adenosine monophosphate phosphohydrolase, EC 3.1.3.6
   H2O + 3'-AMP -> Phosphate + H+ + Adenosine  (cytosol)

40. 2',3'-Cyclic GMP 3'-nucleotidohydrolase, EC 3.1.4.16
   H2O + 2',3'-Cyclic GMP -> Gp  (cytosol)

41. Guanosine 3'-phosphate phosphohydrolase, EC 3.1.3.6
   H2O + Gp -> Phosphate + H+ + Guanosine  (cytosol)

42. 5-carboxyamino-1-(5-phospho-D-ribosyl)imidazole carboxymutase, EC 5.4.99.18
   5'-Phosphoribosyl-4-carboxy-5-aminoimidazole -> H+ + 5-phosphoribosyl-5-carboxyaminoimidazole  (cytosol)

43. Ribonucleotide reductase: GDP, EC 1.17.4.1
   GDP + trdrd -> H2O + dGDP + trdox  (cytosol)

44. Ribonucleotide reductase: GTP, EC 1.17.4.2
   GTP + trdrd -> H2O + dGTP + trdox  (cytosol)

45. 2'-Deoxyguanosine 5'-triphosphate pyrophosphohydrolase, EC 3.6.1.19
   H2O + dGTP -> PPi + dGMP  (cytosol)

46. 2'-Deoxyguanosine 5'-monophosphate phosphohydrolase, EC 3.1.3.5, 3.1.3.5
   H2O + dGMP -> Phosphate + H+ + Deoxyguanosine  (cytosol)

47. dGTP triphosphohydrolase, EC 3.1.5.1
   H+ + Deoxyguanosine + Triphosphate -> H2O + dGTP  (cytosol)